Path2Models BMID000000140569: Glyoxylate and dicarboxylate metabolism
Organism: Synechococcus sp. (strain CC9605)
23 reactions and 34 genes.
The model assigns no subsystems; reactions are grouped by the KEGG pathway of their KEGG reaction, so a group may be only a fragment of its pathway. Arrows are two-way because the pipeline did not curate directions.

1. isocitrate hydro-lyase (cis-aconitate-forming) (MNXR30609_i), EC 4.2.1.3
   H2O + cis-aconitate(3-) <-> isocitrate(3-)  (intracellular)
   Genes: Syncc9605_2667

2. citrate hydro-lyase (cis-aconitate-forming) (MNXR443_i), EC 4.2.1.3, 4.2.1.4
   H2O + cis-aconitate(3-) <-> citrate  (intracellular)
   Genes: Syncc9605_2667 or MetaCyc_GJ7R_2728_MONOMER

3. acetyl-CoA:oxaloacetate C-acetyltransferase (thioester-hydrolysing) (MNXR1298_i), EC 2.3.3.1, 2.3.3.3, 4.1.3.7
   H2O + acetyl-CoA(4-) + oxaloacetate <-> H(+) + CoA + citrate  (intracellular)
   Genes: Syncc9605_2413 or MetaCyc_GJ7R_2472_MONOMER

4. L-Glutamate:ammonia ligase (ADP-forming) (MNXR32767_i), EC 6.3.1.2
   H(+) + L-glutamine zwitterion + ADP + phosphate <-> NH4(+) + ATP + L-glutamate  (intracellular)
   Genes: Syncc9605_1205 or MetaCyc_GJ7R_1241_MONOMER

5. Glycine:2-oxoglutarate aminotransferase (MNXR33777_i), EC 2.6.1.4, 2.6.1.44
   2-oxoglutarate + glycine <-> glyoxylate + L-glutamate  (intracellular)
   Genes: Syncc9605_1207

6. L-glutamate:ferredoxin oxidoreductase (transaminating) (MNXR35431_i), EC 1.4.7.1
   2 H(+) + 2 reduced ferredoxin + 2-oxoglutarate + L-glutamine zwitterion <-> 2 oxidized ferredoxin + 2 L-glutamate  (intracellular)
   Genes: Syncc9605_0326 or MetaCyc_GJ7R_334_MONOMER

7. L-Serine:glyoxylate aminotransferase (MNXR5465_i), EC 2.6.1.45
   L-serine + glyoxylate <-> glycine + 3-hydroxypyruvate  (intracellular)
   Genes: Syncc9605_1207 or Syncc9605_0253

8. 5,10-Methylenetetrahydrofolate:glycine hydroxymethyltransferase (MNXR2619_i), EC 2.1.2.1
   (6R)-5,10-methylenetetrahydrofolate + H2O + glycine <-> L-serine + (6S)-5,6,7,8-tetrahydrofolate  (intracellular)
   Genes: Syncc9605_0253 or Syncc9605_2594 or MetaCyc_GJ7R_259_MONOMER

9. 10-Formyltetrahydrofolate amidohydrolase (MNXR2317_i), EC 3.5.1.10
   H2O + 10-formyltetrahydrofolate(2-) <-> H(+) + formate + (6S)-5,6,7,8-tetrahydrofolate  (intracellular)
   Genes: Syncc9605_2671 or MetaCyc_GJ7R_2732_MONOMER

10. N-Formyl-L-aspartate amidohydrolase (MNXR6633_i), EC 3.5.1.15, 3.5.1.8
   H2O + N-formyl-L-aspartate(2-) <-> formate + L-aspartate(1-)  (intracellular)
   Genes: Syncc9605_0517

11. Formamide amidohydrolase (MNXR2273_i), EC 3.5.1.49
   formamide + H2O <-> NH4(+) + formate  (intracellular)
   Genes: Syncc9605_2611 or Syncc9605_2612 or MetaCyc_GJ7R_2672_MONOMER or MetaCyc_GJ7R_2673_MONOMER

12. glycine synthase (MNXR2758_i), EC 1.4.4.2, 1.8.1.4, 2.1.2.10
   glycine + (6S)-5,6,7,8-tetrahydrofolate + NAD(+) <-> NADH(2-) + CO(2) + NH4(+) + (6R)-5,10-methylenetetrahydrofolate  (intracellular)
   Genes: Syncc9605_2539 or Syncc9605_2594 or MetaCyc_GJ7R_2597_MONOMER

13. Glycolate:NAD+ oxidoreductase (MNXR2759_i), EC 1.1.1.26, 1.1.1.29, 1.1.1.79
   H(+) + NADH(2-) + glyoxylate <-> glycolate + NAD(+)  (intracellular)
   Genes: Syncc9605_0157 or Syncc9605_0159 or Syncc9605_0660

14. Glycolate:oxygen 2-oxidoreductase (MNXR2764_i), EC 1.1.3.-, 1.1.3.15
   hydrogen peroxide + glyoxylate <-> glycolate + dioxygen  (intracellular)
   Genes: Syncc9605_0157 or Syncc9605_0159 or Syncc9605_0660

15. 2-Phosphoglycolate phosphohydrolase (MNXR4193_i), EC 3.1.3.18
   H2O + 2-phosphonatoglycolate(3-) <-> glycolate + phosphate  (intracellular)
   Genes: Syncc9605_0467

16. glycolate:NADP+ oxidoreductase (MNXR2760_i), EC 1.1.1.26, 1.1.1.79
   H(+) + NADPH + glyoxylate <-> glycolate + NADP(+)  (intracellular)
   Genes: Syncc9605_0157 or Syncc9605_0159 or Syncc9605_0660

17. glycolate:acceptor 2-oxidoreductase (MNXR56637_i), EC 1.1.99.14
   AH2 + glyoxylate <-> glycolate + an oxidized electron acceptor  (intracellular)
   Genes: Syncc9605_0157 or Syncc9605_0159 or Syncc9605_0660 or MetaCyc_GJ7R_161_MONOMER or MetaCyc_GJ7R_163_MONOMER or MetaCyc_GJ7R_688_MONOMER

18. D-Ribulose 1,5-bisphosphate oxygenase (MNXR13127_i), EC 4.1.1.-, 4.1.1.39
   2 H(+) + 3-phospho-D-glycerate + 2-phosphonatoglycolate(3-) <-> D-ribulose 1,5-bisphosphate(4-) + dioxygen  (intracellular)
   Genes: Syncc9605_0752 or Syncc9605_0753 or Syncc9605_0084

19. hydrogen-peroxide:hydrogen-peroxide oxidoreductase (MNXR1045_i), EC 1.11.1.21, 1.11.1.6
   2 H2O + dioxygen <-> 2 hydrogen peroxide  (intracellular)
   Genes: MetaCyc_GJ7R_185_MONOMER

20. (S)-malate:NAD+ oxidoreductase (MNXR3464_i), EC 1.1.1.299, 1.1.1.37, 1.1.1.38
   H(+) + NADH(2-) + oxaloacetate <-> NAD(+) + (S)-malate  (intracellular)

21. acetyl-CoA:glyoxylate C-acetyltransferase (thioester-hydrolysing, carboxymethyl-forming) (MNXR3388_i), EC 2.3.3.9, 4.1.3.2
   H2O + acetyl-CoA(4-) + glyoxylate <-> H(+) + CoA + (S)-malate  (intracellular)

22. 4-hydroxy-2-oxoglutarate glyoxylate-lyase (pyruvate-forming) (MNXR1487_i), EC 4.1.1.3, 4.1.2.14, 4.1.3.16
   pyruvate + glyoxylate <-> 4-hydroxy-2-oxoglutarate(2-)  (intracellular)
   Genes: Syncc9605_0302

23. ATP:(R)-glycerate 3-phosphotransferase (MNXR2756_i), EC 2.7.1.31
   H(+) + 3-phospho-D-glycerate + ADP <-> D-glycerate + ATP  (intracellular)
   Genes: Syncc9605_1321